Sulfur metabolism in Nocardia pseudobrasiliensis
Subsystem of 45979.5 (emmamglass/ProbioticsAndWomensHealth), a genome-scale metabolic model of Nocardia pseudobrasiliensis. It holds 10 reactions and 26 genes.
The model file names no subsystems; reactions are grouped by the subsystem or pathway that their identifiers have in BiGG, VMH, KEGG or MetaCyc, so a group may be only a fragment of its pathway.
The model names genes by KEGG entries, such as ret:RHE_PB00125. These are probably homologs, not this organism's own genes.

- Alkanesulfonate + FMNH2 + O2 <-> FMN + Sulfite + RCHO + H2O in the cytosol. alkanesulfonate, reduced-FMN:oxygen oxidoreductase (EC 1.14.14.5), encoded by ret:RHE_PB00125 or toq:HCG51_03675 or ret:RHE_PB00119 or meti:DK427_08885 or pam:PANA_1376 or bic:LMTR13_01200 or ngl:RG1141_PA01860 or nno:NONO_c02470 or rle:pRL90242 or bbt:BBta_4737 or calo:Cal7507_0667.
- HCN + H2S2O3 <-> Thiocyanate + H+ + Sulfite in the cytosol. thiosulfate:cyanide sulfurtranserase (EC 2.8.1.1), encoded by rop:ROP_30000 or ntp:CRH09_06740 or ntp:CRH09_06540 or nod:FOH10_28045.
- H2O + O2 + Sulfite -> H2O2 + Sulfate + H+ in the cytosol. Sulfite oxidase (EC 1.8.3.1), encoded by stax:MC45_18470 or nja:NSJP_1095.
- H2O + Sulfite + 2 Cytochrome c3+ <-> Sulfate + 3 H+ + 2 Cytochrome c2+ in the cytosol. Sulfite:ferricytochrome-c oxidoreductase (EC 1.8.2.1), encoded by scya:EJ357_02505.
- 6 H+ + Sulfite + 6 Reducedferredoxin <-> 3 H2O + H2S + 6 Oxidizedferredoxin in the cytosol. Sulfite Reductase (Ferredoxin) (EC 1.8.7.1), encoded by ncy:NOCYR_1487.
- 3-phosphoadenylylsulfate + trdrd <-> Adenosine 3-5-bisphosphate + H+ + Sulfite + trdox in the cytosol. Phosphoadenylyl-Sulfate Reductase (Thioredoxin) (EC 1.8.4.8), encoded by ntp:CRH09_10760.
- H2O + 3-phosphoadenylylsulfate -> Phosphate + APS in the cytosol. 3'-Phospho-5'-Adenylyl Sulfate 3'-Phosphohydrolase (EC 3.1.3.7), encoded by rcr:NCTC10994_01189 or ntp:CRH09_25985.
- APS + FADH2 -> FAD + AMP + H+ + Sulfite in the cytosol. Amp,Sulfite:Acceptor Oxidoreductase (Adenosine-5'-Phosphosulfate-Forming) (EC 1.8.99.2), encoded by dku:Desku_1950 or hals:D7D81_17750.
- Methyl sulfide + H2O + mql7 <-> DMSO + Menaquinol in the cytosol. dimethyl sulfide:menaquinone oxidoreductase (EC 1.8.5.3), encoded by sera:Ser39006_015805 or cem:LH23_12710.
- H2O + Homocysteine -> NH3 + H+ + 2-Oxobutyrate + H2S in the cytosol. L-Homocysteine Hydrogen-Sulfide-Lyase (Deaminating; 2-Oxobutanoate-Forming) (EC 4.4.1.2), no gene assigned.

Genes: ret:RHE_PB00125, toq:HCG51_03675, ret:RHE_PB00119, meti:DK427_08885, pam:PANA_1376, bic:LMTR13_01200, ngl:RG1141_PA01860, nno:NONO_c02470, rle:pRL90242, bbt:BBta_4737, calo:Cal7507_0667, rop:ROP_30000, ntp:CRH09_06740, ntp:CRH09_06540, nod:FOH10_28045, rcr:NCTC10994_01189, ntp:CRH09_25985, sera:Ser39006_015805, cem:LH23_12710, stax:MC45_18470, nja:NSJP_1095, scya:EJ357_02505, ncy:NOCYR_1487, dku:Desku_1950, hals:D7D81_17750, ntp:CRH09_10760